L-isoleucine biosynthesis IV in Phytophthora infestans
Subsystem of 16bestgem Phytophthora infestans, a genome-scale metabolic model of Phytophthora infestans. It holds 3 reactions and 6 genes.

1. 2-aceto-2-hydroxy-butyrate synthase (ACETOOHBUTSYN-RXN)
   H+ + pyruvate + 2-oxobutanoate → (S)-2-aceto-2-hydroxybutanoate + CO2  (cytosol)
   Genes: (PITG_02740T0) or (PITG_03410T0) or (PITG_16137T0)

2. L-Isoleucine:2-oxoglutarate aminotransferase (BRANCHED-CHAINAMINOTRANSFERILEU-RXN)
   L-isoleucine + 2-oxoglutarate ⇌ L-glutamate + (3S)-3-methyl-2-oxopentanoate  (cytosol)
   Genes: PITG_15449T0

3. 2,3-Dihydroxy-3-methylvalerate dehydratase (DIHYDROXYMETVALDEHYDRAT-RXN)
   (R)-2,3-dihydroxy-3-methylpentanoate → (3S)-3-methyl-2-oxopentanoate + H2O  (cytosol)
   Genes: PITG_20759T0 and PITG_22685T0

Genes: PITG_02740T0, PITG_03410T0, PITG_16137T0, PITG_15449T0, PITG_20759T0, PITG_22685T0